iCN718 strain model 470.2912: Glutamate metabolism
Organism: Acinetobacter baumannii strain 470.2912
7 reactions and 13 genes.

1. Glutamine synthetase, EC 6.3.1.2
   ATP C10H12N5O13P3 + L-Glutamate + Ammonium -> ADP C10H12N5O10P2 + L-Glutamine + H+ + Phosphate  (cytosol)
   Genes: ABAYE1126 or ABAYE1425

2. Carbamoyl-phosphate synthase (glutamine-hydrolysing), EC 6.3.5.5
   2 ATP C10H12N5O13P3 + L-Glutamine + H2O + Bicarbonate -> 2 ADP C10H12N5O10P2 + Carbamoyl phosphate + L-Glutamate + 2 H+ + Phosphate  (cytosol)
   Genes: carB and ABAYE0801

3. Glutamyl-tRNA synthetase, EC 6.1.1, 6.1.1.17, 6.1.1.24
   ATP C10H12N5O13P3 + L-Glutamate + TRNA (Glu) -> AMP C10H12N5O7P + L-Glutamyl-tRNA(Glu) + Diphosphate  (cytosol)
   Genes: ABAYE0277

4. Glutamyl-tRNA(Gln) amidotransferase, EC 6.3.5.7
   ATP C10H12N5O13P3 + L-Glutamine + L-Glutamyl-tRNA(Gln) + H2O <-> ADP C10H12N5O10P2 + L-Glutaminyl-tRNA(Gln) + L-Glutamate + H+ + Phosphate  (cytosol)
   Genes: gatB and ABAYE0698 and ABAYE0699

5. Glutaminyl-tRNA synthetase, EC 6.1.1.18
   ATP C10H12N5O13P3 + L-Glutamine + TRNA(Gln) -> AMP C10H12N5O7P + L-Glutaminyl-tRNA(Gln) + Diphosphate  (cytosol)
   Genes: ABAYE1455

6. Glutaminase, EC 1.4.1.13, 1.4.7.1, 3.5.1.2
   L-Glutamine + H2O -> L-Glutamate + Ammonium  (cytosol)
   Genes: ABAYE2832 or ABAYE2188

7. Glutamate synthase  NADH2, EC 1.4.1.14
   2-Oxoglutarate + L-Glutamine + H+ + NADH -> 2 L-Glutamate + NAD+  (cytosol)
   Genes: ABAYE0298 and ABAYE0299

Genes: ABAYE1126, ABAYE1425, carB, ABAYE0801, ABAYE0277, ABAYE1455, ABAYE2832, ABAYE2188, gatB, ABAYE0698, ABAYE0699, ABAYE0298, ABAYE0299